One subsystem of akk_GCF_023516715.1 (Zhangjyfree/fast-mic-manuscript), a genome-scale metabolic model of an organism or community that the file does not name: 3 reactions and 3 genes.

- H2O + ATP -> Phosphate + H+ + ADP in the cytosol. ATP phosphohydrolase (protein-secreting) (EC 7.1.2.2), encoded by NZ_JAMGSI010000002_1_876.
- H2O [cytosol] + ATP [cytosol] + Puromycin [cytosol] -> Phosphate [cytosol] + H+ [cytosol] + ADP [cytosol] + Puromycin [extracellular space]. xenobiotic-transporting ATPase (EC 7.6.2.2), encoded by NZ_JAMGSI010000001_1_1513 or NZ_JAMGSI010000001_1_1514.
- H2O [cytosol] + ATP [cytosol] + Clavulanate [cytosol] -> Phosphate [cytosol] + H+ [cytosol] + ADP [cytosol] + Clavulanate [extracellular space]. Clavulanate-exporting ATPase (EC 7.6.2.2), encoded by NZ_JAMGSI010000001_1_1513 or NZ_JAMGSI010000001_1_1514.

Subsystem: oleandomycin activation/inactivation